Lactobacillus plantarum strain NI326 (Tjmoutinho/Lactobacillus): Porphyrin and chlorophyll metabolism
Organism: Lactiplantibacillus plantarum
16 reactions and 3 genes.
The model file names no subsystems; reactions are grouped by the subsystem or pathway that their identifiers have in BiGG, VMH, KEGG or MetaCyc, so a group may be only a fragment of its pathway.

reaction | equation | compartment | EC | gene rule | PMID
L-Glutamate:tRNA(Glu) ligase (AMP-forming) | ATP + L-Glutamate + tRNA-Glu => PPi + AMP + H+ + L-Glutamyl-tRNA-Glu | cytosol | 6.1.1.17, 6.1.1.24 | 1590_._593_._peg_._530 | -
precorrin-8X methylmutase | 2 H+ + Cobalt-precorrin 8 <=> Cobyrinate | cytosol | 5.4.1.2, 5.4.99.60 | 1590_._593_._peg_._610 | -
Precorrin 8X 11,12-methylmutase | 3 H+ + Precorrin 8 <=> Hydrogenobyrinate | cytosol | 5.4.1.2, 5.4.99.61 | 1590_._593_._peg_._610 | -
protoheme ferro-lyase (protoporphyrin-forming) | Protoporphyrin + Fe2+ <=> Heme + 2 H+ | cytosol | 4.99.1.1 | 1590_._593_._peg_._1124 | -
Nicotinate-nucleotide:dimethylbenzimidazole phospho-D-ribosyltransferase | Nicotinate ribonucleotide + Dimethylbenzimidazole => H+ + Niacin + alpha-Ribazole 5'-phosphate | cytosol | 2.4.2.21 | - | -
alpha-ribazole 5-phosphate phosphatase | H2O + alpha-Ribazole 5'-phosphate => Phosphate + alpha-Ribazole | cytosol | 3.1.3.73 | - | -
Adenosylcobalamin 5'-phosphate synthase | alpha-Ribazole + Adenosylcobinamide-GDP => H+ + GMP + Calomide | cytosol | 2.7.8.26 | - | -
ATP:cobinamide Cobeta-adenosyltransferase | ATP + H+ + Cobinamide => Triphosphate + Adenosyl cobinamide | cytosol | 2.5.1.17 | - | -
rxn04413 | GTP + Adenosyl cobinamide => GDP + H+ + Adenosyl cobinamide phosphate | cytosol | 2.7.1.156 | - | -
Adenosyl cobinamide phosphate guanyltransferase | GTP + Adenosyl cobinamide phosphate => PPi + H+ + Adenosylcobinamide-GDP | cytosol | 2.7.7.62 | - | -
Protoporphyrinogen-IX:oxygen oxidoreductase | 6 H2O + 2 Protoporphyrin => 3 O2 + 2 ProtoporphyrinogenIX | cytosol | 1.3.3.4 | - | -
Coproporphyrinogen:oxygen oxidoreductase(decarboxylating) | 2 H2O + 2 CO2 + ProtoporphyrinogenIX => O2 + 2 H+ + CoproporphyrinogenIII | cytosol | 1.3.3.3 | - | -
Uroporphyrinogen-III carboxy-lyase | 4 CO2 + CoproporphyrinogenIII => 4 H+ + UroporphyrinogenIII | cytosol | 4.1.1.37 | - | -
S-Adenosyl-L-methionine:uroporphyrin-III C-methyltransferase | 2 S-Adenosyl-L-methionine + UroporphyrinogenIII => 2 S-Adenosyl-homocysteine + H+ + Precorrin 2 | cytosol | 2.1.1.107 | - | -
S-Adenosyl-L-methionine:uroporphyrin-III C-methyltransferase | NAD + Precorrin 2 => NADH + 2 H+ + Sirohydrochlorin | cytosol | 1.3.1.76 | - | -
S-Adenosyl-L-methionine:uroporphyrin-III C-methyltransferase | Sirohydrochlorin + Fe2+ => 2 H+ + Siroheme | cytosol | 4.99.1.4 | - | -